One subsystem of Path2Models BMID000000140554, a genome-scale metabolic model of Vibrio fischeri (strain MJ11): 5 reactions and 6 genes.
The model assigns no subsystems; reactions are grouped by the KEGG pathway of their KEGG reaction, so a group may be only a fragment of its pathway. Arrows are two-way because the pipeline did not curate directions.

reaction | equation | compartment | EC | gene rule | PMID
5,10-Methylenetetrahydrofolate:glycine hydroxymethyltransferase | (6R)-5,10-methylenetetrahydrofolate + H2O + glycine <=> L-serine + (6S)-5,6,7,8-tetrahydrofolate | intracellular | 2.1.2.1 | VFMJ11_0715 or VFMJ11_A0787 | -
(5-Glutamyl)-peptide:amino-acid 5-glutamyltransferase | H2O + gamma-Glutamyl-beta-cyanoalanine <=> H(+) + 3-cyano-L-alaninate + L-glutamate | intracellular | 2.3.2.2 | VFMJ11_A0110 | -
gamma-Glutamyl-beta-aminopropiononitrile amidohydrolase | H2O + gamma-glutamyl-beta-aminopropiononitrile <=> β-aminopropionitrile + L-glutamate | intracellular | 2.3.2.2 | VFMJ11_A0110 | -
L-Asparagine amidohydrolase | NH4(+) + L-aspartate(1-) <=> L-asparagine zwitterion + H2O | intracellular | 3.5.1.1, 3.5.1.38, 3.5.5.4 | VFMJ11_1621 or VFMJ11_1764 or VFMJ11_0842 | -
L-aspartate:ammonia ligase (AMP-forming) | H(+) + diphosphate(3-) + AMP + L-asparagine zwitterion <=> NH4(+) + ATP + L-aspartate(1-) | intracellular | 6.3.1.1, 6.3.5.4 | VFMJ11_0842 or VFMJ11_1621 or VFMJ11_1764 | -

Subsystem: Cyanoamino acid metabolism